# Pentose and glucuronate interconversions - Ligilactobacillus salivarius UCC118
KEGG pathway lsl00040
Organism: Ligilactobacillus salivarius UCC118 (Prokaryotes > Bacteria > Bacilli > Ligilactobacillus)
Genes are placed on KEGG's reference pathway by orthology. The organism may not use every step.
Class: Metabolism > Carbohydrate metabolism

Reactions
UDP-glucose <=> UDP-glucuronate. UDP-glucose + H2O + 2 NAD+ <=> UDP-glucuronate + 2 NADH + 2 H+ (R00286, EC 1.1.1.22). Catalysed by UDPglucose 6-dehydrogenase: ugd (LSL_0979).
D-Glucose 1-phosphate => UDP-glucose. UTP + D-Glucose 1-phosphate <=> Diphosphate + UDP-glucose (R00289, EC 2.7.7.9). Catalysed by UTP--glucose-1-phosphate uridylyltransferase: galU (LSL_1268).
L-Xylulose <=> L-Xylulose 1-phosphate. ATP + L-Xylulose <=> ADP + L-Xylulose 1-phosphate (R01902, EC 2.7.1.5). Catalysed by rhamnulokinase: rhaB (LSL_1752).
L-Xylulose 1-phosphate <=> Glycerone phosphate + Glycolaldehyde (R01785, EC 4.1.2.19). Catalysed by rhamnulose-1-phosphate aldolase: araD (LSL_1755).
D-Ribulose 5-phosphate <=> D-Xylulose 5-phosphate (R01529, EC 5.1.3.1). Catalysed by ribulose-phosphate 3-epimerase: rpe (LSL_1807), rpe (LSL_1948).
D-Ribitol 5-phosphate <=> D-Ribulose 5-phosphate. D-Ribitol 5-phosphate + NADP+ <=> D-Ribulose 5-phosphate + NADPH + H+ (R01525, EC 1.1.1.405). Catalysed by ribitol-5-phosphate 2-dehydrogenase (NADP+): tdh (LSL_1953).
